Cardiolipin Biosynthesis CL(i-13:0/i-21:0/a-13:0/a-17:0) (SMP0059858, PW060802)

Organism: Homo sapiens
Category: Disease

Summary:
Cardiolipin (CL) is an important component of the inner mitochondrial membrane where it constitutes about 20% of the total lipid composition. It is essential for the optimal function of numerous enzymes that are involved in mitochondrial energy metabolism. (Wikipedia) Cardiolipin biosynthesis occurs mainly in the mitochondria, but there also exists an alternative synthesis route for CDP-diacylglycerol that takes place in the endoplasmic reticulum. This second route may supplement this pathway. All membrane-localized enzymes are coloured dark green in the image. First, dihydroxyacetone phosphate (or glycerone phosphate) from glycolysis is used by the cytosolic enzyme glycerol-3-phosphate dehydrogenase [NAD(+)] to synthesize sn-glycerol 3-phosphate. Second, the mitochondrial outer membrane enzyme glycerol-3-phosphate acyltransferase esterifies an acyl-group to the sn-1 position of sn-glycerol 3-phosphate to form 1-acyl-sn-glycerol 3-phosphate (lysophosphatidic acid or LPA). Third, the enzyme 1-acyl-sn-glycerol-3-phosphate acyltransferase converts LPA into phosphatidic acid (PA or 1,2-diacyl-sn-glycerol 3-phosphate) by esterifying an acyl-group to the sn-2 position of the glycerol backbone. PA is then transferred to the inner mitochondrial membrane to continue cardiolipin synthesis. Fourth, magnesium-dependent phosphatidate cytidylyltransferase catalyzes the conversion of PA into CDP-diacylglycerol. Fifth, CDP-diacylglycerol--glycerol-3-phosphate 3-phosphatidyltransferase synthesizes phosphatidylglycerophosphate (PGP). Sixth, phosphatidylglycerophosphatase and protein-tyrosine phosphatase dephosphorylates PGP to form phosphatidylglycerol (PG). Last, cardiolipin synthase catalyzes the synthesis of cardiolipin by transferring a phosphatidyl group from a second CDP-diacylglycerol to PG. It requires a divalent metal cation cofactor. Newly synthesized cardiolipins undergo remodeling, a process carried out by the enzyme tafazzin. A mutated tafazzin gene disrupts this post-synthetic remodeling and causes Barth syndrome (BTHS), an X-linked human disease (PMID: 16973164). BTHS patients seem to lack acyl specificity and consequently, many potential cardiolipin species can exist (PMID: 16226238).

Proteins:
Phosphatidate cytidylyltransferase 2 (CDS2, O95674); Cardiolipin synthase (CRLS1, Q9UJA2); CDP-diacylglycerol--glycerol-3-phosphate 3-phosphatidyltransferase, mitochondrial (PGS1, Q32NB8); Glycerol-3-phosphate acyltransferase 1, mitochondrial (GPAM, Q9HCL2); Glycerol-3-phosphate dehydrogenase [NAD(+)], cytoplasmic (GPD1, P21695); Phosphatidylglycerophosphatase and protein-tyrosine phosphatase 1 (PTPMT1, Q8WUK0); 1-acyl-sn-glycerol-3-phosphate acyltransferase epsilon (AGPAT5, Q9NUQ2)

Metabolites:
CDP-DG(a-13:0/a-17:0); CDP-DG(i-13:0/i-21:0); CL(i-13:0/i-21:0/a-13:0/a-17:0); Coenzyme A; Cytidine monophosphate; Cytidine triphosphate; Dihydroxyacetone phosphate; Glycerol 3-phosphate; Hydrogen Ion; Isoheneicosanoyl-CoA; Isotridecanoyl-CoA; LPA(i-13:0/0:0); NAD; NADH; PA(i-13:0/i-21:0); PG(i-13:0/i-21:0); PGP(i-13:0/i-21:0); Phosphate; Pyrophosphate; Water

Steps:
1. NADH + Dihydroxyacetone phosphate + Hydrogen Ion => NAD + Glycerol 3-phosphate; catalysed by Glycerol-3-phosphate dehydrogenase [NAD(+)], cytoplasmic (GPD1)
2. Isotridecanoyl-CoA + Glycerol 3-phosphate => Coenzyme A + LPA(i-13:0/0:0); catalysed by Glycerol-3-phosphate acyltransferase 1, mitochondrial (GPAM)
3. LPA(i-13:0/0:0) + Isoheneicosanoyl-CoA => Coenzyme A + PA(i-13:0/i-21:0); catalysed by 1-acyl-sn-glycerol-3-phosphate acyltransferase epsilon (AGPAT5)
4. Cytidine triphosphate + PA(i-13:0/i-21:0) => CDP-DG(i-13:0/i-21:0) + Pyrophosphate; catalysed by Phosphatidate cytidylyltransferase 2 (CDS2); EC 2.7.7.41
5. CDP-DG(i-13:0/i-21:0) + Glycerol 3-phosphate => Cytidine monophosphate + PGP(i-13:0/i-21:0); catalysed by CDP-diacylglycerol--glycerol-3-phosphate 3-phosphatidyltransferase, mitochondrial (PGS1); EC 2.7.8.5
6. PGP(i-13:0/i-21:0) + Water => PG(i-13:0/i-21:0) + Phosphate; catalysed by Phosphatidylglycerophosphatase and protein-tyrosine phosphatase 1 (PTPMT1)
7. CDP-DG(a-13:0/a-17:0) + PG(i-13:0/i-21:0) => Cytidine monophosphate + CL(i-13:0/i-21:0/a-13:0/a-17:0); catalysed by Cardiolipin synthase (CRLS1)

Linked pathways:
Glycolysis via Dihydroxyacetone phosphate

References:
PMID 16678169, PMID 21173190, PMID 22409430, PMID 18238778, PMID 16460752, PMID 24549054, PMID 7772607, PMID 14702039, PMID 17974005